One subsystem of Pelethosoma_merdigallinarum_corn_gapFilled_adapted (ParkinsonLab/Chicken_microbiome), a genome-scale metabolic model of an organism or community that the file does not name: 4 reactions and 2 genes.
The model file names no subsystems; reactions are grouped by the subsystem or pathway that their identifiers have in BiGG, VMH, KEGG or MetaCyc, so a group may be only a fragment of its pathway.

1. Anaerobic Adenosine desoxribonucleotide-triphosphate reductase, EC 1.1.98.6
   H+ + ATP + Formate → H2O + CO2 + dATP  (cytosol)
   Genes: k141_195_1524_3767 or k141_310_1001_3124

2. Anaerobic Cytosine desoxribonucleotide-triphosphate reductase, EC 1.1.98.6
   H+ + Formate + CTP → H2O + CO2 + dCTP  (cytosol)
   Genes: k141_195_1524_3767 or k141_310_1001_3124

3. Anaerobic Guanine desoxribonucleotide-triphosphate reductase, EC 1.1.98.6
   H+ + Formate + GTP → H2O + CO2 + dGTP  (cytosol)
   Genes: k141_195_1524_3767 or k141_310_1001_3124

4. Anaerobic Uridine desoxribonucleotide-triphosphate reductase, EC 1.1.98.6
   H+ + Formate + UTP → H2O + CO2 + dUTP  (cytosol)
   Genes: k141_195_1524_3767 or k141_310_1001_3124

Subsystem: guanosine deoxyribonucleotides de novo biosynthesis II